Pathway: O-Antigen repeat unit biosynthesis - Rhodococcus opacus B4
KEGG pathway rop00542
Organism: Rhodococcus opacus B4 (Prokaryotes > Bacteria > Actinomycetota > Rhodococcus)
Genes are placed on KEGG's reference pathway by orthology. The organism may not use every step.
Class: Metabolism > Glycan biosynthesis and metabolism

O-antigen is a repetitive glycan polymer synthesized as the most variable part in the lipopolysaccharide (LPS) biosynthesis (map00541). Structural diversity of O-antigen repeat units results from genetic diversity as summarized here for completely sequenced Escherichia coli genomes, many of which are for pathogenic strains.

## Genes
* wecA (ROP_11900): putative UDP-N-acetylglucosamine--undecaprenyl-phosphate N-acetylglucosamine-1-phosphate transferase [K02851; EC 2.7.8.33, 2.7.8.35]
